L-leucine biosynthesis in an organism or community that the file does not name
Subsystem of A_muciniphila_BAA835 (cumbof/muODE), a genome-scale metabolic model of an organism or community that the file does not name. It holds 11 reactions and 5 genes.

1. (2R,3S)-3-methylmalate:NAD+ oxidoreductase, EC 1.1.1.85
   NAD + D-erythro-3-Methylmalate -> CO2 + NADH + 2-Oxobutyrate  (cytosol)
   Genes: NC_010655_1_790

2. L-Leucine:2-oxoglutarate aminotransferase, EC 2.6.1.42
   2-Oxoglutarate + L-Leucine <-> L-Glutamate + 4MOP  (cytosol)
   Genes: NC_010655_1_728

3. L-Valine:2-oxoglutarate aminotransferase, EC 2.6.1.42
   2-Oxoglutarate + L-Valine <-> L-Glutamate + 3-Methyl-2-oxobutanoate  (cytosol)
   Genes: NC_010655_1_728

4. L-Isoleucine:2-oxoglutarate aminotransferase, EC 2.6.1.42
   2-Oxoglutarate + L-Isoleucine <-> L-Glutamate + 3MOP  (cytosol)
   Genes: NC_010655_1_728

5. acetyl-CoA:3-methyl-2-oxobutanoate C-acetyltransferase (thioester-hydrolysing, carboxymethyl-forming), EC 2.3.3.13
   H2O + Acetyl-CoA + 3-Methyl-2-oxobutanoate -> H+ + CoA + 2-Isopropylmalate  (cytosol)
   Genes: NC_010655_1_68

6. 2-Isopropylmalate hydro-lyase, EC 4.2.1.33
   2-Isopropylmalate <-> H2O + 2-Isopropylmaleate  (cytosol)
   Genes: NC_010655_1_671 and NC_010655_1_672

7. 3-Isopropylmalate hydro-lyase, EC 4.2.1.33
   3-Isopropylmalate <-> H2O + 2-Isopropylmaleate  (cytosol)
   Genes: NC_010655_1_671 and NC_010655_1_672

8. 3-isopropylmalate dehydratase, EC 4.2.1.33
   2-Isopropylmalate <-> 3-Isopropylmalate  (cytosol)
   Genes: NC_010655_1_671 and NC_010655_1_672

9. 3-Isopropylmalate:NAD+ oxidoreductase, EC 1.1.1.85
   NAD + 3-Isopropylmalate <-> H+ + NADH + 2-isopropyl-3-oxosuccinate  (cytosol)
   Genes: NC_010655_1_790

10. 2-Oxo-4-methyl-3-carboxypentanoate decarboxylation, EC 1.1.1.85
   H+ + 2-isopropyl-3-oxosuccinate -> CO2 + 4MOP  (cytosol)

11. 3-isopropylmalate dehydrogenase, EC 1.1.1.85
   NAD + 3-Isopropylmalate -> CO2 + NADH + 4MOP  (cytosol)
   Genes: NC_010655_1_790

Genes: NC_010655_1_790, NC_010655_1_728, NC_010655_1_68, NC_010655_1_671, NC_010655_1_672